sucrose degradation II (sucrose synthase) in an organism or community that the file does not name
Subsystem of P_copri_DSM18205 (cumbof/muODE), a genome-scale metabolic model of an organism or community that the file does not name. It holds 12 reactions and 3 genes.

- ATP + D-Fructose → H+ + ADP + D-fructose-6-phosphate in the cytosol. ATP:D-fructose 6-phosphotransferase (EC 2.7.1.1, 2.7.1.2), encoded by NZ_GG662014_1_391.
- D-glucose-6-phosphate ⇌ D-fructose-6-phosphate in the cytosol. D-glucose-6-phosphate aldose-ketose-isomerase (EC 5.3.1.9), encoded by NZ_GG662013_1_168.
- beta-D-Glucose 6-phosphate ⇌ D-fructose-6-phosphate in the cytosol. beta-D-Glucose 6-phosphate ketol-isomerase (EC 5.3.1.9), encoded by NZ_GG662013_1_168.
- Glucose-1-phosphate ⇌ D-glucose-6-phosphate in the cytosol. alpha-D-Glucose 1-phosphate 1,6-phosphomutase (EC 5.4.2.2), encoded by NZ_GG662012_1_206.
- D-glucose-6-phosphate ⇌ beta-D-Glucose 6-phosphate in the cytosol. alpha-D-Glucose 6-phosphate ketol-isomerase (EC 5.3.1.9), encoded by NZ_GG662013_1_168.
- Glucose-1-phosphate ⇌ beta-D-Glucose 6-phosphate in the cytosol. alpha-D-glucose 1,6-phosphomutase (EC 5.4.2.2), encoded by NZ_GG662012_1_206.
- Ribose 1-phosphate ⇌ ribose-5-phosphate in the cytosol. D-Ribose 1,5-phosphomutase (EC 5.4.2.2), encoded by NZ_GG662012_1_206.
- alpha-D-Hexose 1-phosphate ⇌ alpha-D-Hexose 6-phosphate in the cytosol. alpha-D-Hexose 1-phosphate 1,6-phosphomutase (EC 5.4.2.2), encoded by NZ_GG662012_1_206.
- ATP + D-Fructose → H+ + ADP + 6-O-phosphonato-beta-D-fructofuranose in the cytosol. ATP:D-fructose 6-phosphotransferase (EC 2.7.1.1, 2.7.1.2), encoded by NZ_GG662014_1_391.
- 6-O-phosphonato-alpha-D-glucopyranose ⇌ 6-O-phosphonato-beta-D-fructofuranose in the cytosol. alpha-D-Glucose 6-phosphate ketol-isomerase (EC 5.3.1.9), encoded by NZ_GG662013_1_168.
- Ribose 1-phosphate ⇌ alpha-D-Ribose 5-phosphate in the cytosol. D-Ribose 1,5-phosphomutase (EC 5.4.2.2), encoded by NZ_GG662012_1_206.
- ATP + FRUCTOSE → H+ + ADP + 6-O-phosphonato-beta-D-fructofuranose in the cytosol. ATP:D-fructose 6-phosphotransferase (EC 2.7.1.1, 2.7.1.2), encoded by NZ_GG662014_1_391.